EMBL GEMs Porphyromonas somerae DSM 23386: Galactose metabolism
Organism: Porphyromonas somerae DSM 23386
3 reactions.
The model file names no subsystems; reactions are grouped by the subsystem or pathway that their identifiers have in BiGG, VMH, KEGG or MetaCyc, so a group may be only a fragment of its pathway.

reaction | equation | compartment | EC | gene rule | PMID
GALT: Galactose 1 phosphate uridylyltransferase | Alpha-D-Galactose 1-phosphate + H+ + UTP <=> Diphosphate + UDPgalactose | cytosol | 2.7.7.64 | - | -
GLCAASE3: Beta-glucuronidase (tryptophanyl) | H2O + Tryptophanyl-beta-D-glucuronide => D-Glucuronate + H+ + L-Tryptophan | cytosol | - | - | -
GLCURT: Glucuronosyltransferase (tryptophanyl) | L-Tryptophan + UDP-D-glucuronate <=> UDP + Tryptophanyl-beta-D-glucuronide | cytosol | - | - | -